One subsystem of SRR9205668.asm1 (Gibbons-Lab/2021_microbiome_course_data), a genome-scale metabolic model of an organism or community that the file does not name: 17 reactions and 12 genes.
The model file names no subsystems; reactions are grouped by the subsystem or pathway that their identifiers have in BiGG, VMH, KEGG or MetaCyc, so a group may be only a fragment of its pathway.

reaction | equation | compartment | EC | gene rule | PMID
AAAN | Acetaldehyde + Acetyl-CoA + H+ + NADH <=> S-acetoin + CoA + NAD+ | cytosol | - | k141_13_38 | -
Alcohol dehydrogenase (butanol) NADP depnedent | Butanol + NADP+ => Butanal + H+ + NADPH | cytosol | 1.1.1.-, 1.1.1.1, 1.1.1.188, 1.1.1.2, 1.1.1.21 | k141_23_27 | -
Butanol synthase | Butanal + H+ + NADH <=> 1-Butanol + NAD+ | cytosol | 1.1.1.- | k141_21_86 or k141_23_27 or k141_39_117 or k141_39_238 | -
Butanol synthase (NADPH) | Butanal + H+ + NADPH => 1-Butanol + NADP+ | cytosol | 1.1.1.-, 1.1.1.1, 1.1.1.188, 1.1.1.2, 1.1.1.21 | k141_21_86 or k141_23_27 | -
3-HYDROXYBUTYRATE-DEHYDROGENASE-RXN | (R)-3-Hydroxybutanoate + NAD+ <=> Acetoacetate + H+ + NADH | cytosol | 1.1.1.30 | k141_36_165 or k141_39_238 | -
Butyrate kinase | ATP + Butyrate (n-C4:0) <=> ADP + Butanoyl phosphate | cytosol | 2.7.2.7 | k141_5_59 | -
Phosphate butyryltransferase | Butanoyl-CoA + Phosphate <=> Butanoyl phosphate + CoA | cytosol | 2.3.1.19 | k141_5_60 | -
HCO3 equilibration reaction | CO2 + H2O <=> H+ + Bicarbonate | cytosol | 4.2.1.1 | k141_57_62 (can also be spontaneous) | -
SSAH | 2 H+ + NADH + Succinic semialdehyde <=> 4-hydroxybutyrate + NAD+ | cytosol | - | - | -
A4HBCT | Acetyl-CoA + 4-hydroxybutyrate => 4-Hydroxybutanoyl-CoA + Acetate + H+ | cytosol | - | k141_44_4 | -
4-hydroxybutanoyl-CoA dehydratase | 4-Hydroxybutanoyl-CoA => H2O + Vinylacetyl-CoA | cytosol | - | - | -
T2ECR | Crotonoyl-CoA + H+ + NADPH => Butanoyl-CoA + NADP+ | cytosol | - | k141_39_154 | -
BNOCA | Butanoyl-CoA + H+ + NADPH => Butanal + CoA + NADP+ | cytosol | - | k141_21_86 or k141_23_27 | -
Butyryl-coA reductase (NADH) | Butanoyl-CoA + H+ + NADH => Butanal + CoA + NAD+ | cytosol | 1.2.1.10, 1.2.1.57, 1.2.1.87 | k141_21_86 or k141_23_27 | -
Acetoin dehydrogenase | R Acetoin + NAD+ => Diacetyl + H+ + NADH | cytosol | 1.1.1.303 | - | -
ACTD_1 | Diacetyl + NADH + H+ => R Acetoin + NAD+ | cytosol | - | k141_28_57 | -
SAOR | Diacetyl + NADH + H+ => S-acetoin + NAD+ | cytosol | - | k141_28_57 | -

Subsystem: Butanoate metabolism